Pathway: Metabolic pathways - Pseudomonas alvandae SWRI17 (part 1 of 10)
KEGG pathway palv01100
Organism: Pseudomonas alvandae SWRI17 (Prokaryotes > Bacteria > other Gammaproteobacteria > Pseudomonas)
Genes are placed on KEGG's reference pathway by orthology. The organism may not use every step.
Class: Pathway map

[Fatty acid biosynthesis, elongation (module M00083, complete in this genome)]
1. Acetyl-[acyl-carrier protein] + Malonyl-[acyl-carrier protein] <=> Acetoacetyl-[acp]. Acetyl-[acyl-carrier protein] + Malonyl-[acyl-carrier protein] <=> Acetoacetyl-[acp] + CO2 + Acyl-carrier protein (R04355, EC 2.3.1.179, 2.3.1.41). Catalysed by 3-oxoacyl-[acyl-carrier-protein] synthase I: KSS97_03290, fabB (KSS97_08690), KSS97_15085; 3-oxoacyl-[acyl-carrier-protein] synthase II: KSS97_03275, fabF (KSS97_09055), fabF (KSS97_16580), KSS97_17820.
2. Acetoacetyl-[acp] <=> (3R)-3-Hydroxybutanoyl-[acyl-carrier protein]. (3R)-3-Hydroxybutanoyl-[acyl-carrier protein] + NADP+ <=> Acetoacetyl-[acp] + NADPH + H+ (R04533, EC 1.1.1.100). Catalysed by 3-oxoacyl-[acyl-carrier protein] reductase: KSS97_02310, fabG (KSS97_03280), KSS97_04395, KSS97_07375, fabG (KSS97_09045), KSS97_09435, KSS97_15150, KSS97_17950, KSS97_18130.
3. (3R)-3-Hydroxybutanoyl-[acyl-carrier protein] <=> But-2-enoyl-[acyl-carrier protein]. (3R)-3-Hydroxybutanoyl-[acyl-carrier protein] <=> But-2-enoyl-[acyl-carrier protein] + H2O (R04428, EC 4.2.1.59). Catalysed by 3-hydroxyacyl-[acyl-carrier protein] dehydratase / trans-2-decenoyl-[acyl-carrier protein] isomerase: fabA (KSS97_08695); 3-hydroxyacyl-[acyl-carrier-protein] dehydratase: fabZ (KSS97_23225).
4. But-2-enoyl-[acyl-carrier protein] <=> Butyryl-[acp]. Butyryl-[acp] + NAD+ <=> But-2-enoyl-[acyl-carrier protein] + NADH + H+ (R04429, EC 1.3.1.9). Catalysed by enoyl-[acyl-carrier protein] reductase I: KSS97_12320. Alternatively: Butyryl-[acp] + NADP+ <=> But-2-enoyl-[acyl-carrier protein] + NADPH + H+ (R04430, EC 1.3.1.10). Catalysed by enoyl-[acyl-carrier protein] reductase I: KSS97_12320.
5. Butyryl-[acp] + Malonyl-[acyl-carrier protein] <=> 3-Oxohexanoyl-[acp]. Butyryl-[acp] + Malonyl-[acyl-carrier protein] <=> 3-Oxohexanoyl-[acp] + CO2 + Acyl-carrier protein (R04952, EC 2.3.1.179, 2.3.1.41). Catalysed by 3-oxoacyl-[acyl-carrier-protein] synthase I: KSS97_03290, fabB, KSS97_15085; 3-oxoacyl-[acyl-carrier-protein] synthase II: KSS97_03275, fabF, KSS97_17820.
6. 3-Oxohexanoyl-[acp] <=> (3R)-3-Hydroxyhexanoyl-[acyl-carrier protein]. (3R)-3-Hydroxyhexanoyl-[acyl-carrier protein] + NADP+ <=> 3-Oxohexanoyl-[acp] + NADPH + H+ (R04953, EC 1.1.1.100). Catalysed by 3-oxoacyl-[acyl-carrier protein] reductase: KSS97_02310, fabG, KSS97_04395, KSS97_07375, KSS97_09435, KSS97_15150, KSS97_17950, KSS97_18130.
7. (3R)-3-Hydroxyhexanoyl-[acyl-carrier protein] <=> trans-Hex-2-enoyl-[acp]. (3R)-3-Hydroxyhexanoyl-[acyl-carrier protein] <=> trans-Hex-2-enoyl-[acp] + H2O (R04954, EC 4.2.1.59). Catalysed by 3-hydroxyacyl-[acyl-carrier protein] dehydratase / trans-2-decenoyl-[acyl-carrier protein] isomerase: fabA; 3-hydroxyacyl-[acyl-carrier-protein] dehydratase: fabZ.
8. trans-Hex-2-enoyl-[acp] <=> Hexanoyl-[acp]. Hexanoyl-[acp] + NAD+ <=> trans-Hex-2-enoyl-[acp] + NADH + H+ (R04955, EC 1.3.1.9). Catalysed by enoyl-[acyl-carrier protein] reductase I: KSS97_12320. Alternatively: Hexanoyl-[acp] + NADP+ <=> trans-Hex-2-enoyl-[acp] + NADPH + H+ (R04956, EC 1.3.1.10). Catalysed by enoyl-[acyl-carrier protein] reductase I: KSS97_12320.
9. Hexanoyl-[acp] + Malonyl-[acyl-carrier protein] <=> 3-Oxooctanoyl-[acp]. Hexanoyl-[acp] + Malonyl-[acyl-carrier protein] <=> 3-Oxooctanoyl-[acp] + CO2 + Acyl-carrier protein (R04957, EC 2.3.1.179, 2.3.1.41). Catalysed by 3-oxoacyl-[acyl-carrier-protein] synthase I: KSS97_03290, fabB, KSS97_15085; 3-oxoacyl-[acyl-carrier-protein] synthase II: KSS97_03275, fabF, KSS97_17820.
10. 3-Oxooctanoyl-[acp] <=> (3R)-3-Hydroxyoctanoyl-[acyl-carrier protein]. (3R)-3-Hydroxyoctanoyl-[acyl-carrier protein] + NADP+ <=> 3-Oxooctanoyl-[acp] + NADPH + H+ (R04536, EC 1.1.1.100). Catalysed by 3-oxoacyl-[acyl-carrier protein] reductase: KSS97_02310, fabG, KSS97_04395, KSS97_07375, KSS97_09435, KSS97_15150, KSS97_17950, KSS97_18130.
11. (3R)-3-Hydroxyoctanoyl-[acyl-carrier protein] <=> trans-Oct-2-enoyl-[acp]. (3R)-3-Hydroxyoctanoyl-[acyl-carrier protein] <=> trans-Oct-2-enoyl-[acp] + H2O (R04537, EC 4.2.1.59). Catalysed by 3-hydroxyacyl-[acyl-carrier protein] dehydratase / trans-2-decenoyl-[acyl-carrier protein] isomerase: fabA; 3-hydroxyacyl-[acyl-carrier-protein] dehydratase: fabZ.
12. trans-Oct-2-enoyl-[acp] <=> Octanoyl-[acp]. Octanoyl-[acp] + NAD+ <=> trans-Oct-2-enoyl-[acp] + NADH + H+ (R04958, EC 1.3.1.9). Catalysed by enoyl-[acyl-carrier protein] reductase I: KSS97_12320. Alternatively: Octanoyl-[acp] + NADP+ <=> trans-Oct-2-enoyl-[acp] + NADPH + H+ (R04959, EC 1.3.1.10). Catalysed by enoyl-[acyl-carrier protein] reductase I: KSS97_12320.
13. Octanoyl-[acp] + Malonyl-[acyl-carrier protein] <=> 3-Oxodecanoyl-[acp]. Octanoyl-[acp] + Malonyl-[acyl-carrier protein] <=> 3-Oxodecanoyl-[acp] + CO2 + Acyl-carrier protein (R04960, EC 2.3.1.179, 2.3.1.41). Catalysed by 3-oxoacyl-[acyl-carrier-protein] synthase I: KSS97_03290, fabB, KSS97_15085; 3-oxoacyl-[acyl-carrier-protein] synthase II: KSS97_03275, fabF, KSS97_17820.
14. 3-Oxodecanoyl-[acp] <=> (3R)-3-Hydroxydecanoyl-[acyl-carrier protein]. (3R)-3-Hydroxydecanoyl-[acyl-carrier protein] + NADP+ <=> 3-Oxodecanoyl-[acp] + NADPH (R04534, EC 1.1.1.100). Catalysed by 3-oxoacyl-[acyl-carrier protein] reductase: KSS97_02310, fabG, KSS97_04395, KSS97_07375, KSS97_09435, KSS97_15150, KSS97_17950, KSS97_18130.
15. (3R)-3-Hydroxydecanoyl-[acyl-carrier protein] <=> trans-Dec-2-enoyl-[acp]. (3R)-3-Hydroxydecanoyl-[acyl-carrier protein] <=> trans-Dec-2-enoyl-[acp] + H2O (R04535, EC 4.2.1.59). Catalysed by 3-hydroxyacyl-[acyl-carrier protein] dehydratase / trans-2-decenoyl-[acyl-carrier protein] isomerase: fabA; 3-hydroxyacyl-[acyl-carrier-protein] dehydratase: fabZ.
16. trans-Dec-2-enoyl-[acp] <=> Decanoyl-[acp]. Decanoyl-[acp] + NAD+ <=> trans-Dec-2-enoyl-[acp] + NADH + H+ (R04961, EC 1.3.1.9). Catalysed by enoyl-[acyl-carrier protein] reductase I: KSS97_12320. Alternatively: Decanoyl-[acp] + NADP+ <=> trans-Dec-2-enoyl-[acp] + NADPH + H+ (R04962, EC 1.3.1.10). Catalysed by enoyl-[acyl-carrier protein] reductase I: KSS97_12320.
17. Decanoyl-[acp] + Malonyl-[acyl-carrier protein] <=> 3-Oxododecanoyl-[acp]. Decanoyl-[acp] + Malonyl-[acyl-carrier protein] <=> 3-Oxododecanoyl-[acp] + CO2 + Acyl-carrier protein (R04963, EC 2.3.1.179, 2.3.1.41). Catalysed by 3-oxoacyl-[acyl-carrier-protein] synthase I: KSS97_03290, fabB, KSS97_15085; 3-oxoacyl-[acyl-carrier-protein] synthase II: KSS97_03275, fabF, KSS97_17820.
18. 3-Oxododecanoyl-[acp] <=> (3R)-3-Hydroxydodecanoyl-[acyl-carrier protein]. (3R)-3-Hydroxydodecanoyl-[acyl-carrier protein] + NADP+ <=> 3-Oxododecanoyl-[acp] + NADPH + H+ (R04964, EC 1.1.1.100). Catalysed by 3-oxoacyl-[acyl-carrier protein] reductase: KSS97_02310, fabG, KSS97_04395, KSS97_07375, KSS97_09435, KSS97_15150, KSS97_17950, KSS97_18130.
19. (3R)-3-Hydroxydodecanoyl-[acyl-carrier protein] <=> trans-Dodec-2-enoyl-[acp]. (3R)-3-Hydroxydodecanoyl-[acyl-carrier protein] <=> trans-Dodec-2-enoyl-[acp] + H2O (R04965, EC 4.2.1.59). Catalysed by 3-hydroxyacyl-[acyl-carrier protein] dehydratase / trans-2-decenoyl-[acyl-carrier protein] isomerase: fabA; 3-hydroxyacyl-[acyl-carrier-protein] dehydratase: fabZ.
20. trans-Dodec-2-enoyl-[acp] <=> Dodecanoyl-[acyl-carrier protein]. Dodecanoyl-[acyl-carrier protein] + NAD+ <=> trans-Dodec-2-enoyl-[acp] + NADH + H+ (R04724, EC 1.3.1.9). Catalysed by enoyl-[acyl-carrier protein] reductase I: KSS97_12320. Alternatively: Dodecanoyl-[acyl-carrier protein] + NADP+ <=> trans-Dodec-2-enoyl-[acp] + NADPH + H+ (R04725, EC 1.3.1.10). Catalysed by enoyl-[acyl-carrier protein] reductase I: KSS97_12320.
21. Dodecanoyl-[acyl-carrier protein] + Malonyl-[acyl-carrier protein] <=> 3-Oxotetradecanoyl-[acp]. Dodecanoyl-[acyl-carrier protein] + Malonyl-[acyl-carrier protein] <=> 3-Oxotetradecanoyl-[acp] + CO2 + Acyl-carrier protein (R04726, EC 2.3.1.179, 2.3.1.41). Catalysed by 3-oxoacyl-[acyl-carrier-protein] synthase I: KSS97_03290, fabB, KSS97_15085; 3-oxoacyl-[acyl-carrier-protein] synthase II: KSS97_03275, fabF, KSS97_17820.
22. 3-Oxotetradecanoyl-[acp] <=> (3R)-3-Hydroxytetradecanoyl-[acyl-carrier protein]. (3R)-3-Hydroxytetradecanoyl-[acyl-carrier protein] + NADP+ <=> 3-Oxotetradecanoyl-[acp] + NADPH + H+ (R04566, EC 1.1.1.100). Catalysed by 3-oxoacyl-[acyl-carrier protein] reductase: KSS97_02310, fabG, KSS97_04395, KSS97_07375, KSS97_09435, KSS97_15150, KSS97_17950, KSS97_18130.
23. (3R)-3-Hydroxytetradecanoyl-[acyl-carrier protein] <=> trans-Tetradec-2-enoyl-[acp]. (3R)-3-Hydroxytetradecanoyl-[acyl-carrier protein] <=> trans-Tetradec-2-enoyl-[acp] + H2O (R04568, EC 4.2.1.59). Catalysed by 3-hydroxyacyl-[acyl-carrier protein] dehydratase / trans-2-decenoyl-[acyl-carrier protein] isomerase: fabA; 3-hydroxyacyl-[acyl-carrier-protein] dehydratase: fabZ.
24. trans-Tetradec-2-enoyl-[acp] <=> Tetradecanoyl-[acp]. Tetradecanoyl-[acp] + NAD+ <=> trans-Tetradec-2-enoyl-[acp] + NADH + H+ (R04966, EC 1.3.1.9). Catalysed by enoyl-[acyl-carrier protein] reductase I: KSS97_12320. Alternatively: Tetradecanoyl-[acp] + NADP+ <=> trans-Tetradec-2-enoyl-[acp] + NADPH + H+ (R04967, EC 1.3.1.10). Catalysed by enoyl-[acyl-carrier protein] reductase I: KSS97_12320.
25. Tetradecanoyl-[acp] + Malonyl-[acyl-carrier protein] <=> 3-Oxohexadecanoyl-[acp]. Tetradecanoyl-[acp] + Malonyl-[acyl-carrier protein] <=> 3-Oxohexadecanoyl-[acp] + CO2 + Acyl-carrier protein (R04968, EC 2.3.1.179, 2.3.1.41). Catalysed by 3-oxoacyl-[acyl-carrier-protein] synthase I: KSS97_03290, fabB, KSS97_15085; 3-oxoacyl-[acyl-carrier-protein] synthase II: KSS97_03275, fabF, KSS97_17820.
26. 3-Oxohexadecanoyl-[acp] <=> (3R)-3-Hydroxypalmitoyl-[acyl-carrier protein]. (3R)-3-Hydroxypalmitoyl-[acyl-carrier protein] + NADP+ <=> 3-Oxohexadecanoyl-[acp] + NADPH + H+ (R04543, EC 1.1.1.100). Catalysed by 3-oxoacyl-[acyl-carrier protein] reductase: KSS97_02310, fabG, KSS97_04395, KSS97_07375, KSS97_09435, KSS97_15150, KSS97_17950, KSS97_18130.
27. (3R)-3-Hydroxypalmitoyl-[acyl-carrier protein] <=> trans-Hexadec-2-enoyl-[acp]. (3R)-3-Hydroxypalmitoyl-[acyl-carrier protein] <=> trans-Hexadec-2-enoyl-[acp] + H2O (R04544, EC 4.2.1.59). Catalysed by 3-hydroxyacyl-[acyl-carrier protein] dehydratase / trans-2-decenoyl-[acyl-carrier protein] isomerase: fabA; 3-hydroxyacyl-[acyl-carrier-protein] dehydratase: fabZ.
28. trans-Hexadec-2-enoyl-[acp] <=> Hexadecanoyl-[acp]. Hexadecanoyl-[acp] + NAD+ <=> trans-Hexadec-2-enoyl-[acp] + NADH + H+ (R04969, EC 1.3.1.9). Catalysed by enoyl-[acyl-carrier protein] reductase I: KSS97_12320. Alternatively: Hexadecanoyl-[acp] + NADP+ <=> trans-Hexadec-2-enoyl-[acp] + NADPH + H+ (R04970, EC 1.3.1.10). Catalysed by enoyl-[acyl-carrier protein] reductase I: KSS97_12320.

[beta-Oxidation (module M00087, complete in this genome)]
1. Palmitoyl-CoA <=> trans-Hexadec-2-enoyl-CoA. Palmitoyl-CoA + FAD <=> trans-Hexadec-2-enoyl-CoA + FADH2 (R01279, EC 1.3.8.7, 1.3.8.8, 1.3.99.-). Catalysed by acyl-CoA dehydrogenase: KSS97_10725; long-chain-acyl-CoA dehydrogenase: KSS97_06000; acyl-CoA dehydrogenase: KSS97_08905.
2. trans-Hexadec-2-enoyl-CoA <=> (S)-3-Hydroxyhexadecanoyl-CoA. (S)-3-Hydroxyhexadecanoyl-CoA <=> trans-Hexadec-2-enoyl-CoA + H2O (R04738, EC 4.2.1.17). Catalysed by enoyl-CoA hydratase: KSS97_14835; 3-hydroxyacyl-CoA dehydrogenase / enoyl-CoA hydratase / 3-hydroxybutyryl-CoA epimerase: KSS97_09280; 3-hydroxyacyl-CoA dehydrogenase / enoyl-CoA hydratase / 3-hydroxybutyryl-CoA epimerase / enoyl-CoA isomerase: fadB (KSS97_10035).
3. (S)-3-Hydroxyhexadecanoyl-CoA <=> 3-Oxopalmitoyl-CoA. (S)-3-Hydroxyhexadecanoyl-CoA + NAD+ <=> 3-Oxopalmitoyl-CoA + NADH + H+ (R04737, EC 1.1.1.35). Catalysed by 3-hydroxyacyl-CoA dehydrogenase / enoyl-CoA hydratase / 3-hydroxybutyryl-CoA epimerase: KSS97_09280; 3-hydroxyacyl-CoA dehydrogenase / enoyl-CoA hydratase / 3-hydroxybutyryl-CoA epimerase / enoyl-CoA isomerase: fadB.
4. 3-Oxopalmitoyl-CoA <=> Tetradecanoyl-CoA + Acetyl-CoA. Tetradecanoyl-CoA + Acetyl-CoA <=> CoA + 3-Oxopalmitoyl-CoA (R03991, EC 2.3.1.16). Catalysed by acetyl-CoA acyltransferase: fadA (KSS97_10040), KSS97_20850.
5. Tetradecanoyl-CoA <=> trans-Tetradec-2-enoyl-CoA. Tetradecanoyl-CoA + FAD <=> trans-Tetradec-2-enoyl-CoA + FADH2 (R03990, EC 1.3.8.7, 1.3.8.8, 1.3.99.-). Catalysed by acyl-CoA dehydrogenase: KSS97_10725; long-chain-acyl-CoA dehydrogenase: KSS97_06000; acyl-CoA dehydrogenase: KSS97_08905.
6. trans-Tetradec-2-enoyl-CoA <=> (S)-3-Hydroxytetradecanoyl-CoA. (S)-3-Hydroxytetradecanoyl-CoA <=> trans-Tetradec-2-enoyl-CoA + H2O (R04740, EC 4.2.1.17). Catalysed by enoyl-CoA hydratase: KSS97_14835; 3-hydroxyacyl-CoA dehydrogenase / enoyl-CoA hydratase / 3-hydroxybutyryl-CoA epimerase: KSS97_09280; 3-hydroxyacyl-CoA dehydrogenase / enoyl-CoA hydratase / 3-hydroxybutyryl-CoA epimerase / enoyl-CoA isomerase: fadB.
7. (S)-3-Hydroxytetradecanoyl-CoA <=> 3-Oxotetradecanoyl-CoA. (S)-3-Hydroxytetradecanoyl-CoA + NAD+ <=> 3-Oxotetradecanoyl-CoA + NADH (R04739, EC 1.1.1.35). Catalysed by 3-hydroxyacyl-CoA dehydrogenase / enoyl-CoA hydratase / 3-hydroxybutyryl-CoA epimerase: KSS97_09280; 3-hydroxyacyl-CoA dehydrogenase / enoyl-CoA hydratase / 3-hydroxybutyryl-CoA epimerase / enoyl-CoA isomerase: fadB.
8. 3-Oxotetradecanoyl-CoA <=> Lauroyl-CoA + Acetyl-CoA. Lauroyl-CoA + Acetyl-CoA <=> CoA + 3-Oxotetradecanoyl-CoA (R03858, EC 2.3.1.16). Catalysed by acetyl-CoA acyltransferase: fadA, KSS97_20850.
9. Lauroyl-CoA <=> 2-trans-Dodecenoyl-CoA. Lauroyl-CoA + FAD <=> 2-trans-Dodecenoyl-CoA + FADH2 (R03857, EC 1.3.8.7, 1.3.8.8, 1.3.99.-). Catalysed by acyl-CoA dehydrogenase: KSS97_10725; long-chain-acyl-CoA dehydrogenase: KSS97_06000; acyl-CoA dehydrogenase: KSS97_08905.
10. 2-trans-Dodecenoyl-CoA <=> (S)-3-Hydroxydodecanoyl-CoA. (S)-3-Hydroxydodecanoyl-CoA <=> 2-trans-Dodecenoyl-CoA + H2O (R04170, EC 4.2.1.17). Catalysed by enoyl-CoA hydratase: KSS97_14835; 3-hydroxyacyl-CoA dehydrogenase / enoyl-CoA hydratase / 3-hydroxybutyryl-CoA epimerase: KSS97_09280; 3-hydroxyacyl-CoA dehydrogenase / enoyl-CoA hydratase / 3-hydroxybutyryl-CoA epimerase / enoyl-CoA isomerase: fadB.
11. (S)-3-Hydroxydodecanoyl-CoA <=> 3-Oxododecanoyl-CoA. (S)-3-Hydroxydodecanoyl-CoA + NAD+ <=> 3-Oxododecanoyl-CoA + NADH + H+ (R04741, EC 1.1.1.35). Catalysed by 3-hydroxyacyl-CoA dehydrogenase / enoyl-CoA hydratase / 3-hydroxybutyryl-CoA epimerase: KSS97_09280; 3-hydroxyacyl-CoA dehydrogenase / enoyl-CoA hydratase / 3-hydroxybutyryl-CoA epimerase / enoyl-CoA isomerase: fadB.
12. 3-Oxododecanoyl-CoA <=> Decanoyl-CoA + Acetyl-CoA. Decanoyl-CoA + Acetyl-CoA <=> CoA + 3-Oxododecanoyl-CoA (R04742, EC 2.3.1.16). Catalysed by acetyl-CoA acyltransferase: fadA, KSS97_20850.
13. Decanoyl-CoA <=> trans-Dec-2-enoyl-CoA. Decanoyl-CoA + FAD <=> trans-Dec-2-enoyl-CoA + FADH2 (R04754, EC 1.3.8.7, 1.3.8.8, 1.3.99.-). Catalysed by acyl-CoA dehydrogenase: KSS97_10725; long-chain-acyl-CoA dehydrogenase: KSS97_06000; acyl-CoA dehydrogenase: KSS97_08905.
14. trans-Dec-2-enoyl-CoA <=> (S)-Hydroxydecanoyl-CoA. (S)-Hydroxydecanoyl-CoA <=> trans-Dec-2-enoyl-CoA + H2O (R04744, EC 4.2.1.17). Catalysed by enoyl-CoA hydratase: KSS97_14835; 3-hydroxyacyl-CoA dehydrogenase / enoyl-CoA hydratase / 3-hydroxybutyryl-CoA epimerase: KSS97_09280; 3-hydroxyacyl-CoA dehydrogenase / enoyl-CoA hydratase / 3-hydroxybutyryl-CoA epimerase / enoyl-CoA isomerase: fadB.
15. (S)-Hydroxydecanoyl-CoA <=> 3-Oxodecanoyl-CoA. Reaction R04743. No gene is listed for this step.
16. 3-Oxodecanoyl-CoA <=> Octanoyl-CoA + Acetyl-CoA. Octanoyl-CoA + Acetyl-CoA <=> CoA + 3-Oxodecanoyl-CoA (R03778, EC 2.3.1.16). Catalysed by acetyl-CoA acyltransferase: fadA, KSS97_20850.
17. Octanoyl-CoA <=> trans-Oct-2-enoyl-CoA. Octanoyl-CoA + FAD <=> trans-Oct-2-enoyl-CoA + FADH2 (R03777, EC 1.3.8.7, 1.3.8.8, 1.3.99.-). Catalysed by acyl-CoA dehydrogenase: KSS97_10725; long-chain-acyl-CoA dehydrogenase: KSS97_06000; acyl-CoA dehydrogenase: KSS97_08905.
18. trans-Oct-2-enoyl-CoA <=> (S)-3-Hydroxyoctanoyl-CoA. (S)-3-Hydroxyoctanoyl-CoA <=> trans-Oct-2-enoyl-CoA + H2O (R04746, EC 4.2.1.17). Catalysed by enoyl-CoA hydratase: KSS97_14835; 3-hydroxyacyl-CoA dehydrogenase / enoyl-CoA hydratase / 3-hydroxybutyryl-CoA epimerase: KSS97_09280; 3-hydroxyacyl-CoA dehydrogenase / enoyl-CoA hydratase / 3-hydroxybutyryl-CoA epimerase / enoyl-CoA isomerase: fadB.
19. (S)-3-Hydroxyoctanoyl-CoA <=> 3-Oxooctanoyl-CoA. (S)-3-Hydroxyoctanoyl-CoA + NAD+ <=> 3-Oxooctanoyl-CoA + NADH + H+ (R04745, EC 1.1.1.35). Catalysed by 3-hydroxyacyl-CoA dehydrogenase / enoyl-CoA hydratase / 3-hydroxybutyryl-CoA epimerase: KSS97_09280; 3-hydroxyacyl-CoA dehydrogenase / enoyl-CoA hydratase / 3-hydroxybutyryl-CoA epimerase / enoyl-CoA isomerase: fadB.
20. 3-Oxooctanoyl-CoA <=> Hexanoyl-CoA + Acetyl-CoA. Hexanoyl-CoA + Acetyl-CoA <=> CoA + 3-Oxooctanoyl-CoA (R04747, EC 2.3.1.16). Catalysed by acetyl-CoA acyltransferase: fadA, KSS97_20850.
21. Hexanoyl-CoA <=> trans-Hex-2-enoyl-CoA. Hexanoyl-CoA + FAD <=> trans-Hex-2-enoyl-CoA + FADH2 (R04751, EC 1.3.8.1, 1.3.8.7, 1.3.8.8, 1.3.99.-). Catalysed by butyryl-CoA dehydrogenase: KSS97_14830; acyl-CoA dehydrogenase: KSS97_10725; long-chain-acyl-CoA dehydrogenase: KSS97_06000; acyl-CoA dehydrogenase: KSS97_08905.
22. trans-Hex-2-enoyl-CoA <=> (S)-Hydroxyhexanoyl-CoA. (S)-Hydroxyhexanoyl-CoA <=> trans-Hex-2-enoyl-CoA + H2O (R04749, EC 4.2.1.17). Catalysed by enoyl-CoA hydratase: KSS97_14835; 3-hydroxyacyl-CoA dehydrogenase / enoyl-CoA hydratase / 3-hydroxybutyryl-CoA epimerase: KSS97_09280; 3-hydroxyacyl-CoA dehydrogenase / enoyl-CoA hydratase / 3-hydroxybutyryl-CoA epimerase / enoyl-CoA isomerase: fadB.
23. (S)-Hydroxyhexanoyl-CoA <=> 3-Oxohexanoyl-CoA. (S)-Hydroxyhexanoyl-CoA + NAD+ <=> 3-Oxohexanoyl-CoA + NADH + H+ (R04748, EC 1.1.1.35). Catalysed by 3-hydroxyacyl-CoA dehydrogenase / enoyl-CoA hydratase / 3-hydroxybutyryl-CoA epimerase: KSS97_09280; 3-hydroxyacyl-CoA dehydrogenase / enoyl-CoA hydratase / 3-hydroxybutyryl-CoA epimerase / enoyl-CoA isomerase: fadB.
24. 3-Oxohexanoyl-CoA <=> Butanoyl-CoA + Acetyl-CoA. Acetyl-CoA + Butanoyl-CoA <=> CoA + 3-Oxohexanoyl-CoA (R01177, EC 2.3.1.16, 2.3.1.9). Catalysed by acetyl-CoA C-acetyltransferase: KSS97_04400, KSS97_09275, KSS97_10970, KSS97_14825; acetyl-CoA acyltransferase: fadA, KSS97_20850.
25. Butanoyl-CoA <=> Crotonoyl-CoA. Butanoyl-CoA + FAD <=> FADH2 + Crotonoyl-CoA (R01175, EC 1.3.8.1, 1.3.8.7, 1.3.99.-). Catalysed by butyryl-CoA dehydrogenase: KSS97_14830; acyl-CoA dehydrogenase: KSS97_10725; acyl-CoA dehydrogenase: KSS97_08905.
26. Crotonoyl-CoA <=> (S)-3-Hydroxybutanoyl-CoA. (S)-3-Hydroxybutanoyl-CoA <=> Crotonoyl-CoA + H2O (R03026, EC 4.2.1.17). Catalysed by enoyl-CoA hydratase: KSS97_14835; 3-hydroxyacyl-CoA dehydrogenase / enoyl-CoA hydratase / 3-hydroxybutyryl-CoA epimerase: KSS97_09280; 3-hydroxyacyl-CoA dehydrogenase / enoyl-CoA hydratase / 3-hydroxybutyryl-CoA epimerase / enoyl-CoA isomerase: fadB.
27. (S)-3-Hydroxybutanoyl-CoA <=> Acetoacetyl-CoA. (S)-3-Hydroxybutanoyl-CoA + NAD+ <=> Acetoacetyl-CoA + NADH + H+ (R01975, EC 1.1.1.35). Catalysed by 3-hydroxyacyl-CoA dehydrogenase / enoyl-CoA hydratase / 3-hydroxybutyryl-CoA epimerase: KSS97_09280; 3-hydroxyacyl-CoA dehydrogenase / enoyl-CoA hydratase / 3-hydroxybutyryl-CoA epimerase / enoyl-CoA isomerase: fadB.
28. Acetoacetyl-CoA <=> Acetyl-CoA. 2 Acetyl-CoA <=> CoA + Acetoacetyl-CoA (R00238, EC 2.3.1.16, 2.3.1.9). Catalysed by acetyl-CoA C-acetyltransferase: KSS97_04400, KSS97_09275, KSS97_10970, KSS97_14825; acetyl-CoA acyltransferase: fadA, KSS97_20850.

[Citrate cycle (TCA cycle, Krebs cycle) (module M00009, complete in this genome)]
1. Acetyl-CoA + Oxaloacetate <=> Citrate. Citrate + CoA <=> Acetyl-CoA + H2O + Oxaloacetate (R00351, EC 2.3.3.1, 2.3.3.5). Catalysed by citrate synthase: gltA (KSS97_08590), KSS97_16965; 2-methylcitrate synthase: prpC (KSS97_09495).
2. Citrate <=> Isocitrate. Citrate <=> cis-Aconitate + H2O (R01325, EC 4.2.1.3). Catalysed by aconitate hydratase: acnA (KSS97_09980); aconitate hydratase 2 / 2-methylisocitrate dehydratase: acnB (KSS97_12250). Then: Isocitrate <=> cis-Aconitate + H2O (R01900, EC 4.2.1.3). Catalysed by aconitate hydratase: acnA; aconitate hydratase 2 / 2-methylisocitrate dehydratase: acnB. Alternatively: Citrate <=> Isocitrate (R01324, EC 4.2.1.3). Catalysed by aconitate hydratase: acnA; aconitate hydratase 2 / 2-methylisocitrate dehydratase: acnB.
3. Isocitrate <=> 2-Oxoglutarate. Isocitrate + NADP+ <=> Oxalosuccinate + NADPH + H+ (R01899, EC 1.1.1.42). Catalysed by isocitrate dehydrogenase: icd (KSS97_18870), KSS97_18875. Then: Oxalosuccinate <=> 2-Oxoglutarate + CO2 (R00268, EC 1.1.1.42). Catalysed by isocitrate dehydrogenase: icd, KSS97_18875. Alternatively: Isocitrate + NADP+ <=> 2-Oxoglutarate + CO2 + NADPH + H+ (R00267, EC 1.1.1.42). Catalysed by isocitrate dehydrogenase: icd, KSS97_18875.
4. 2-Oxoglutarate + Enzyme N6-(lipoyl)lysine => [Dihydrolipoyllysine-residue succinyltransferase] S-succinyldihydrolipoyllysine. 2-Oxoglutarate + Thiamin diphosphate <=> 3-Carboxy-1-hydroxypropyl-ThPP + CO2 (R00621, EC 1.2.4.2). Catalysed by 2-oxoglutarate dehydrogenase E1 component: KSS97_08615. Then: 3-Carboxy-1-hydroxypropyl-ThPP + Enzyme N6-(lipoyl)lysine <=> [Dihydrolipoyllysine-residue succinyltransferase] S-succinyldihydrolipoyllysine + Thiamin diphosphate (R03316, EC 1.2.4.2). Catalysed by 2-oxoglutarate dehydrogenase E1 component: KSS97_08615. Alternatively: 2-Oxoglutarate + Enzyme N6-(lipoyl)lysine <=> [Dihydrolipoyllysine-residue succinyltransferase] S-succinyldihydrolipoyllysine + CO2 (R01700, EC 1.2.4.2). Catalysed by 2-oxoglutarate dehydrogenase E1 component: KSS97_08615.
5. [Dihydrolipoyllysine-residue succinyltransferase] S-succinyldihydrolipoyllysine => Succinyl-CoA + Enzyme N6-(dihydrolipoyl)lysine. Succinyl-CoA + Enzyme N6-(dihydrolipoyl)lysine <=> CoA + [Dihydrolipoyllysine-residue succinyltransferase] S-succinyldihydrolipoyllysine (R02570, EC 2.3.1.61). Catalysed by 2-oxoglutarate dehydrogenase E2 component (dihydrolipoamide succinyltransferase): odhB (KSS97_08620).
6. Enzyme N6-(dihydrolipoyl)lysine <=> Enzyme N6-(lipoyl)lysine. Enzyme N6-(dihydrolipoyl)lysine + NAD+ <=> Enzyme N6-(lipoyl)lysine + NADH + H+ (R07618, EC 1.8.1.4). Catalysed by dihydrolipoyl dehydrogenase: lpdA (KSS97_00745), lpdA (KSS97_08625), lpdA (KSS97_11405).
7. Succinyl-CoA <=> Succinate. ATP + Succinate + CoA <=> ADP + Orthophosphate + Succinyl-CoA (R00405, EC 6.2.1.5). Catalysed by succinyl-CoA synthetase alpha subunit: sucD (KSS97_08635); succinyl-CoA synthetase beta subunit: sucC (KSS97_08630). Alternatively: Succinyl-CoA + Acetate <=> Acetyl-CoA + Succinate (R10343, EC 2.8.3.18). Catalysed by succinyl-CoA:acetate CoA-transferase: KSS97_01660.
8. Succinate <=> Fumarate. Quinone + Succinate <=> Hydroquinone + Fumarate (R02164, EC 1.3.5.1). Catalysed by succinate dehydrogenase flavoprotein subunit: sdhA (KSS97_08605); succinate dehydrogenase iron-sulfur subunit: KSS97_08610; succinate dehydrogenase cytochrome b subunit: sdhC (KSS97_08595); succinate dehydrogenase membrane anchor subunit: sdhD (KSS97_08600).
9. Fumarate <=> (S)-Malate. (S)-Malate <=> Fumarate + H2O (R01082, EC 4.2.1.2). Catalysed by fumarate hydratase, class I: KSS97_06825; fumarate hydratase, class II: KSS97_20840.
10. (S)-Malate <=> Oxaloacetate. (S)-Malate + Quinone <=> Oxaloacetate + Hydroquinone (R00361, EC 1.1.5.4). Catalysed by malate dehydrogenase (quinone): mqo (KSS97_15270), mqo (KSS97_24195).

[Tetrahydrofolate biosynthesis, GTP => THF (module M00126, complete in this genome)]
1. GTP <=> Formamidopyrimidine nucleoside triphosphate. GTP + H2O <=> Formamidopyrimidine nucleoside triphosphate (R00428, EC 3.5.4.16). Catalysed by GTP cyclohydrolase IA: folE (KSS97_05650), folE (KSS97_08410); GTP cyclohydrolase IB: KSS97_00690.
2. Formamidopyrimidine nucleoside triphosphate <=> 2,5-Diaminopyrimidine nucleoside triphosphate. Formamidopyrimidine nucleoside triphosphate + H2O <=> 2,5-Diaminopyrimidine nucleoside triphosphate + Formate (R05046, EC 3.5.4.16). Catalysed by GTP cyclohydrolase IA: folE; GTP cyclohydrolase IB: KSS97_00690.
3. 2,5-Diaminopyrimidine nucleoside triphosphate <=> 2,5-Diamino-6-(5'-triphosphoryl-3',4'-trihydroxy-2'-oxopentyl)-amino-4-oxopyrimidine (R05048, EC 3.5.4.16). Catalysed by GTP cyclohydrolase IA: folE; GTP cyclohydrolase IB: KSS97_00690.
4. 2,5-Diamino-6-(5'-triphosphoryl-3',4'-trihydroxy-2'-oxopentyl)-amino-4-oxopyrimidine <=> 7,8-Dihydroneopterin 3'-triphosphate. 7,8-Dihydroneopterin 3'-triphosphate + H2O <=> 2,5-Diamino-6-(5'-triphosphoryl-3',4'-trihydroxy-2'-oxopentyl)-amino-4-oxopyrimidine (R04639, EC 3.5.4.16). Catalysed by GTP cyclohydrolase IA: folE; GTP cyclohydrolase IB: KSS97_00690.
5. 7,8-Dihydroneopterin 3'-triphosphate <=> Dihydroneopterin phosphate. Reaction R04638. No gene is listed for this step.
6. Dihydroneopterin phosphate <=> 7,8-Dihydroneopterin. Reaction R04621. No gene is listed for this step.
Alternative to steps 5-6: 7,8-Dihydroneopterin 3'-triphosphate <=> 7,8-Dihydroneopterin. 7,8-Dihydroneopterin 3'-triphosphate + 3 H2O <=> 7,8-Dihydroneopterin + 3 Orthophosphate (R04620, EC 3.1.3.1). Catalysed by alkaline phosphatase D: KSS97_03510, KSS97_05200.
7. 7,8-Dihydroneopterin <=> 6-(Hydroxymethyl)-7,8-dihydropterin. 7,8-Dihydroneopterin <=> Glycolaldehyde + 6-(Hydroxymethyl)-7,8-dihydropterin (R03504, EC 4.1.2.25). Catalysed by 7,8-dihydroneopterin aldolase/epimerase/oxygenase: folB (KSS97_26470).
8. 6-(Hydroxymethyl)-7,8-dihydropterin <=> 6-Hydroxymethyl-7,8-dihydropterin diphosphate. ATP + 6-(Hydroxymethyl)-7,8-dihydropterin <=> AMP + 6-Hydroxymethyl-7,8-dihydropterin diphosphate (R03503, EC 2.7.6.3). Catalysed by 2-amino-4-hydroxy-6-hydroxymethyldihydropteridine diphosphokinase: folK (KSS97_24665), folK (KSS97_26465).
9. From the product of step 7: 6-(Hydroxymethyl)-7,8-dihydropterin <=> Dihydropteroate. 6-(Hydroxymethyl)-7,8-dihydropterin + 4-Aminobenzoate <=> Dihydropteroate + H2O (R03066, EC 2.5.1.15). Catalysed by dihydropteroate synthase: folP (KSS97_05070).
10. From the product of step 8: 6-Hydroxymethyl-7,8-dihydropterin diphosphate <=> Dihydropteroate. 6-Hydroxymethyl-7,8-dihydropterin diphosphate + 4-Aminobenzoate <=> Diphosphate + Dihydropteroate (R03067, EC 2.5.1.15). Catalysed by dihydropteroate synthase: folP.
11. Dihydropteroate <=> Dihydrofolate. ATP + Dihydropteroate + L-Glutamate <=> ADP + Orthophosphate + Dihydrofolate (R02237, EC 6.3.2.12, 6.3.2.17). Catalysed by dihydrofolate synthase / folylpolyglutamate synthase: folC (KSS97_19795).
12. Dihydrofolate <=> Tetrahydrofolate. Tetrahydrofolate + NAD+ <=> Dihydrofolate + NADH + H+ (R00936, EC 1.5.1.3). Catalysed by dihydrofolate reductase: KSS97_27525; dihydromonapterin reductase / dihydrofolate reductase: folM (KSS97_05655). Alternatively: Tetrahydrofolate + NADP+ <=> Dihydrofolate + NADPH + H+ (R00939, EC 1.5.1.3). Catalysed by dihydrofolate reductase: KSS97_27525; dihydromonapterin reductase / dihydrofolate reductase: folM.

[De novo purine biosynthesis, PRPP + glutamine => IMP (module M00048, complete in this genome)]
1. 5-Phospho-alpha-D-ribose 1-diphosphate + L-Glutamine <=> 5-Phosphoribosylamine. 5-Phosphoribosylamine + Diphosphate + L-Glutamate <=> L-Glutamine + 5-Phospho-alpha-D-ribose 1-diphosphate + H2O (R01072, EC 2.4.2.14). Catalysed by amidophosphoribosyltransferase: purF (KSS97_19780).
2. 5-Phosphoribosylamine <=> 5'-Phosphoribosylglycinamide. ATP + 5-Phosphoribosylamine + Glycine <=> ADP + Orthophosphate + 5'-Phosphoribosylglycinamide (R04144, EC 6.3.4.13). Catalysed by phosphoribosylamine---glycine ligase: purD (KSS97_04275).
3. 5'-Phosphoribosylglycinamide <=> 5'-Phosphoribosyl-N-formylglycinamide. 10-Formyltetrahydrofolate + 5'-Phosphoribosylglycinamide <=> Tetrahydrofolate + 5'-Phosphoribosyl-N-formylglycinamide (R04325, EC 2.1.2.2). Catalysed by phosphoribosylglycinamide formyltransferase 1: purN (KSS97_08010). Alternatively: Formate + ATP + 5'-Phosphoribosylglycinamide <=> ADP + Orthophosphate + 5'-Phosphoribosyl-N-formylglycinamide (R06974, EC 6.3.1.21). Catalysed by phosphoribosylglycinamide formyltransferase 2: purT (KSS97_06580).
4. 5'-Phosphoribosyl-N-formylglycinamide <=> 2-(Formamido)-N1-(5'-phosphoribosyl)acetamidine. ATP + 5'-Phosphoribosyl-N-formylglycinamide + L-Glutamine + H2O <=> ADP + Orthophosphate + 2-(Formamido)-N1-(5'-phosphoribosyl)acetamidine + L-Glutamate (R04463, EC 6.3.5.3). Catalysed by phosphoribosylformylglycinamidine synthase: purL (KSS97_06500).
